One subsystem of Lactobacillus ingluviei strain DSM 14792 (Tjmoutinho/Lactobacillus), a genome-scale metabolic model of Limosilactobacillus ingluviei: 3 reactions and 3 genes.
The model file names no subsystems; reactions are grouped by the subsystem or pathway that their identifiers have in BiGG, VMH, KEGG or MetaCyc, so a group may be only a fragment of its pathway.

1. ATP:acetate phosphotransferase, EC 2.7.2.1, 2.7.2.15
   ATP + Acetate <=> ADP + Acetylphosphate  (cytosol)
   Genes: 148604_._4_._peg_._899

2. acetyl-CoA:phosphate acetyltransferase, EC 2.3.1.8
   Phosphate + Acetyl-CoA <=> CoA + Acetylphosphate  (cytosol)
   Genes: 148604_._4_._peg_._1798

3. L-arginine:taurine amidinotransferase, EC 2.1.4.1
   L-Arginine + Taurine <=> Ornithine + Taurocyamine  (cytosol)
   Genes: 148604_._4_._peg_._1377

Subsystem: Taurine and hypotaurine metabolism